Cardiolipin Biosynthesis CL(i-14:0/i-17:0/i-15:0/a-15:0)[rac] (PW477302)

Organism: Homo sapiens
Category: Metabolic

Summary
Cardiolipin (CL) is an important component of the inner mitochondrial membrane where it constitutes about 20% of the total lipid composition. It is essential for the optimal function of numerous enzymes that are involved in mitochondrial energy metabolism (Wikipedia). Cardiolipin biosynthesis occurs mainly in the mitochondria, but there also exists an alternative synthesis route for CDP-diacylglycerol that takes place in the endoplasmic reticulum. This second route may supplement this pathway. All membrane-localized enzymes are coloured dark green in the image. First, dihydroxyacetone phosphate (or glycerone phosphate) from glycolysis is used by the cytosolic enzyme glycerol-3-phosphate dehydrogenase [NAD(+)] to synthesize sn-glycerol 3-phosphate. Second, the mitochondrial outer membrane enzyme glycerol-3-phosphate acyltransferase esterifies an acyl-group to the sn-1 position of sn-glycerol 3-phosphate to form 1-acyl-sn-glycerol 3-phosphate (lysophosphatidic acid or LPA). Third, the enzyme 1-acyl-sn-glycerol-3-phosphate acyltransferase converts LPA into phosphatidic acid (PA or 1,2-diacyl-sn-glycerol 3-phosphate) by esterifying an acyl-group to the sn-2 position of the glycerol backbone. PA is then transferred to the inner mitochondrial membrane to continue cardiolipin synthesis. Fourth, magnesium-dependent phosphatidate cytidylyltransferase catalyzes the conversion of PA into CDP-diacylglycerol. Fifth, CDP-diacylglycerol--glycerol-3-phosphate 3-phosphatidyltransferase synthesizes phosphatidylglycerophosphate (PGP). Sixth, phosphatidylglycerophosphatase and protein-tyrosine phosphatase dephosphorylates PGP to form phosphatidylglycerol (PG). Last, cardiolipin synthase catalyzes the synthesis of cardiolipin by transferring a phosphatidyl group from a second CDP-diacylglycerol to PG. It requires a divalent metal cation cofactor.

Reactions among these elements
1. Dihydroxyacetone phosphate + NADH => Glycerol 3-phosphate + NAD; enzyme: Glycerol-3-phosphate dehydrogenase [NAD(+)], cytoplasmic (GPD1)
2. Isotetradecanoyl-CoA + Glycerol 3-phosphate => Coenzyme A + LysoPA(i-14:0/0:0); enzyme: Glycerol-3-phosphate acyltransferase (GPAM)
3. LysoPA(i-14:0/0:0) + Isoheptadecanoyl-CoA => PA(i-14:0/i-17:0) + Coenzyme A; enzyme: 1-Acyl-sn-glycerol-3-phosphate acyltransferase epsilon (AGPAT5)
4. Cytidine triphosphate + PA(i-14:0/i-17:0) => Pyrophosphate + CDP-DG(i-14:0/i-17:0); enzyme: Phosphatidate cytidylyltransferase 2 (CDS2)
5. CDP-DG(i-14:0/i-17:0) + Glycerol 3-phosphate => PGP(i-14:0/i-17:0) + Cytidine monophosphate; enzyme: CDP-diacylglycerol--glycerol-3-phosphate 3-phosphatidyltransferase, mitochondrial (PGS1)

Proteins
Glycerol-3-phosphate dehydrogenase [NAD(+)], cytoplasmic (GPD1, P21695); 1-Acyl-sn-glycerol-3-phosphate acyltransferase epsilon (AGPAT5, Q9NUQ2); Phosphatidate cytidylyltransferase 2 (CDS2, O95674); CDP-diacylglycerol--glycerol-3-phosphate 3-phosphatidyltransferase, mitochondrial (PGS1, Q32NB8); Phosphatidylglycerophosphatase and protein-tyrosine phosphatase 1 (PTPMT1, Q8WUK0); Cardiolipin synthase (CRLS1, Q9UJA2); Glycerol-3-phosphate acyltransferase

Genes in the diagram
GPAM

Metabolites
CDP-DG(i-14:0/i-17:0); CDP-DG(i-15:0/a-15:0); Coenzyme A; Cytidine monophosphate; Cytidine triphosphate; Dihydroxyacetone phosphate; Glycerol 3-phosphate; Hydrogen Ion; Isoheptadecanoyl-CoA; Isotetradecanoyl-CoA; LysoPA(i-14:0/0:0); NAD; NADH; PA(i-14:0/i-17:0); PG(16:0/16:0); PGP(i-14:0/i-17:0); Phosphate; Pyrophosphate; Water

References
PMID 16678169, PMID 21173190, PMID 22409430, PMID 16460752